ModelinRefCondition_ncam (SystemsBioinformatics/cbmpy): tRNA charging
Organism: an organism or community that the file does not name
19 reactions.
The model file names no subsystems; reactions are grouped by the subsystem or pathway that their identifiers have in BiGG, VMH, KEGG or MetaCyc, so a group may be only a fragment of its pathway.

reaction | equation | compartment | EC | gene rule | PMID
SERTRS: Seryl-tRNA synthetase | ATP + L-Serine + tRNA(Ser) → Diphosphate + AMP + L-Seryl-tRNA(Ser) | cytosol | 6.1.1.11 | - | -
THRTRS: Threonyl-tRNA synthetase | ATP + L-Threonine + tRNA(Thr) → Diphosphate + AMP + L-Threonyl-tRNA(Thr) | cytosol | 6.1.1.3 | - | -
PROTRS: Prolyl-tRNA synthetase | ATP + L-Proline + tRNA(Pro) → Diphosphate + AMP + L-Prolyl-tRNA(Pro) | cytosol | 6.1.1.15 | - | -
TRPTRS: Tryptophanyl-tRNA synthetase | ATP + L-Tryptophan + tRNA(Trp) → Diphosphate + AMP + L-Tryptophanyl-tRNA(Trp) | cytosol | 6.1.1.2 | - | -
ASPTRS: Aspartyl-tRNA synthetase | ATP + L-Aspartate + tRNA(Asp) → Diphosphate + AMP + L-Aspartyl-tRNA(Asp) | cytosol | 6.1.1.12, 6.1.1.23 | - | -
ALATRS: Alanyl-tRNA synthetase | ATP + L-Alanine + tRNA(Ala) → Diphosphate + AMP + L-Alanyl-tRNA(Ala) | cytosol | 6.1.1.7 | - | -
ASNTRS: Asparaginyl-tRNA synthetase | ATP + L-Asparagine + tRNA(Asn) → Diphosphate + AMP + L-Asparaginyl-tRNA(Asn) | cytosol | 6.1.1.22 | - | -
ARGTRS: Arginyl-tRNA synthetase | ATP + L-Arginine + tRNA(Arg) → Diphosphate + AMP + L-Arginyl-tRNA(Arg) | cytosol | 6.1.1.19 | - | -
LYSTRS: Lysyl-tRNA synthetase | ATP + L-Lysine + tRNA(Lys) → Diphosphate + AMP + L-Lysine-tRNA (Lys) | cytosol | 6.1.1.6 | - | -
ILETRS: Isoleucyl-tRNA synthetase | ATP + L-Isoleucine + tRNA(Ile) → Diphosphate + AMP + L-Isoleucyl-tRNA(Ile) | cytosol | 6.1.1.5 | - | -
LEUTRS: Leucyl-tRNA synthetase | ATP + L-Leucine + tRNA(Leu) → Diphosphate + AMP + L-Leucyl-tRNA(Leu) | cytosol | 6.1.1.4 | - | -
GLYTRS: Glycyl-tRNA synthetase | ATP + Glycine + tRNA(Gly) → Diphosphate + AMP + Glycyl-tRNA(Gly) | cytosol | 6.1.1.14 | - | -
HISTRS: Histidyl-tRNA synthetase | ATP + L-Histidine + tRNA(His) → Diphosphate + AMP + L-Histidyl-tRNA(His) | cytosol | 6.1.1.21 | - | -
CYSTRS: Cysteinyl-tRNA synthetase | ATP + L-Cysteine + tRNA(Cys) → Diphosphate + AMP + L-Cysteinyl-tRNA(Cys) | cytosol | 6.1.1.15, 6.1.1.16 | - | -
METTRS: Methionyl-tRNA synthetase | ATP + L-Methionine + tRNA(Met) → Diphosphate + AMP + L-Methionyl-tRNA (Met) | cytosol | 6.1.1.10 | - | -
FMETTRS: Methionyl-tRNA formyltransferase | 10-Formyltetrahydrofolate + L-Methionyl-tRNA (Met) → H+ + 5,6,7,8-Tetrahydrofolate + N-Formylmethionyl-tRNA | cytosol | 2.1.2.9 | - | -
TYRTRS: tyrosyl-tRNA synthetase | ATP + L-Tyrosine + tRNA(Tyr) → Diphosphate + AMP + L-Tyrosyl-tRNA(Tyr) | cytosol | 6.1.1.1 | - | -
VALTRS: Valyl-tRNA synthetase | ATP + L-Valine + tRNA(Val) → Diphosphate + AMP + L-Valyl-tRNA(Val) | cytosol | 6.1.1.9 | - | -
PHETRS: Phenylalanyl-tRNA synthetase | ATP + L-Phenylalanine + tRNA(Phe) ⇌ Diphosphate + AMP + L-Phenylalanyl-tRNA(Phe) | cytosol | 6.1.1.20 | - | -